blankName (SysBioChalmers/Yarrowia_Multifactor), a genome-scale metabolic model of Yarrowia lipolytica CLIB122: subsystems with one or two reactions

1. taurine dioxygenase
   oxygen + 2-oxoglutarate + taurine + 0.166016 prot_Q6C0P5 → H+_p+1 + succinate + carbon dioxide + sulphite + aminoacetaldehyde  (cytoplasm)
   Genes: YALI0F22825g
Subsystem: Taurine and hypotaurine metabolism

1. trans-pentaprenyltranstransferase
   isopentenyl diphosphate [mitochondrion] + pentaprenyl diphosphate [mitochondrion] + 26.8281 prot_Q6CBH3 [cytoplasm] → diphosphate [mitochondrion] + hexaprenyl diphosphate [mitochondrion]
   Genes: YALI0C18755g
Subsystem: Polyprenyl biosynthesis

1. GDP-mannose antiport
   GDP-alpha-D-mannose [cytoplasm] + GMP [Golgi] → GDP-alpha-D-mannose [Golgi] + GMP [cytoplasm]
Subsystem: Transport, golgi

1. palmitoyl-CoA desaturase (n-C16:0CoA - n-C16:1CoA), ER membrane
   palmitoyl-CoA [endoplasmic reticulum membrane] + oxygen [endoplasmic reticulum membrane] + NADH [endoplasmic reticulum membrane] + H+_p+1 [endoplasmic reticulum membrane] + 7.35723 prot_Q6CCW6 [cytoplasm] → 2 H2O [endoplasmic reticulum membrane] + NAD [endoplasmic reticulum membrane] + palmitoleoyl-CoA [endoplasmic reticulum membrane]
   Genes: YALI0C05951g
2. stearoyl-CoA desaturase (n-C18:0CoA - n-C18:1CoA), ER membrane
   stearoyl-CoA [endoplasmic reticulum membrane] + oxygen [endoplasmic reticulum membrane] + NADH [endoplasmic reticulum membrane] + H+_p+1 [endoplasmic reticulum membrane] + 7.27439 prot_Q6CCW6 [cytoplasm] → 2 H2O [endoplasmic reticulum membrane] + NAD [endoplasmic reticulum membrane] + oleoyl-CoA [endoplasmic reticulum membrane]
   Genes: YALI0C05951g
Subsystem: Fatty acid desaturation

1. ATPase, cytosolic
   ATP [cytoplasm] + H2O [cytoplasm] + 4.87073 prot_Q6CDQ7 [cytoplasm] → ADP [cytoplasm] + H+_p+1 [extracellular] + phosphate [cytoplasm]
   Genes: YALI0B22066g
Subsystem: Maintenance

1. diphthine synthase
   S-adenosyl-L-methionine + 2-(3-amino-3-carboxypropyl)-L-histidine + 0.33027 prot_Q6C1E0 → H+_p+1 + S-adenosyl-L-homocysteine + 2-[3-carboxy-3-(methylammonio)propyl]-L-histidine  (cytoplasm)
   Genes: YALI0F17138g
Subsystem: Diphtamide biosynthesis

1. 1-phosphatidyl-1D-myo-inositol transport, ER membrane-nucleus
   1-phosphatidyl-1D-myo-inositol [endoplasmic reticulum membrane] → 1-phosphatidyl-1D-myo-inositol [nucleus]
2. 1-phosphatidyl-1D-myo-inositol transport, ER membrane-nucleus (reversible)
   1-phosphatidyl-1D-myo-inositol [nucleus] → 1-phosphatidyl-1D-myo-inositol [endoplasmic reticulum membrane]
Subsystem: Transport, ER membrane to nucleus

1. itaconate-CoA ligase (ADP-forming)
   ATP [mitochondrion] + coenzyme A [mitochondrion] + itaconate [mitochondrion] + 0.16232 prot_Q6C4S9 [cytoplasm] + 0.222151 prot_Q6CA97 [cytoplasm] → ADP [mitochondrion] + phosphate [mitochondrion] + itaconyl-CoA [mitochondrion]
   Genes: YALI0D04741g and YALI0E24013g
2. itaconate-CoA ligase (ADP-forming) (reversible)
   ADP [mitochondrion] + phosphate [mitochondrion] + itaconyl-CoA [mitochondrion] + 0.433838 prot_Q6C4S9 [cytoplasm] + 0.59375 prot_Q6CA97 [cytoplasm] → ATP [mitochondrion] + coenzyme A [mitochondrion] + itaconate [mitochondrion]
   Genes: YALI0D04741g and YALI0E24013g
Subsystem: C5-branched dibasic acid metabolism

1. methionine synthase
   5-methyltetrahydrofolate + L-homocysteine + 11.0399 prot_Q6C638 → H+_p+1 + THF + L-methionine  (cytoplasm)
   Genes: YALI0E12683g
Subsystem: Cysteine and methionine metabolism, one carbon pool by folate

1. sedoheptulose 1,7-bisphosphate D-glyceraldehyde-3-phosphate-lyase
   sedoheptulose 1,7-bisphosphate + 1.25718 prot_Q6C4K5 → D-erythrose 4-phosphate + dihydroxyacetone phosphate  (cytoplasm)
   Genes: YALI0E26004g
2. sedoheptulose 1,7-bisphosphate D-glyceraldehyde-3-phosphate-lyase (reversible)
   D-erythrose 4-phosphate + dihydroxyacetone phosphate + 0.804388 prot_Q6C4K5 → sedoheptulose 1,7-bisphosphate  (cytoplasm)
   Genes: YALI0E26004g
Subsystem: Carbon metabolism

1. succinate transport, peroxisome-cytoplasm
   succinate [peroxisome] → succinate [cytoplasm]
2. succinate transport, peroxisome-cytoplasm (reversible)
   succinate [cytoplasm] → succinate [peroxisome]
Subsystem: Transport between pe and c